One subsystem of Glutamicibacter_sp_S1_bc1_testmultiplegenomes (TheMEMOLab/SalmonMicrobialGenomeAtlas_SMGA), a genome-scale metabolic model of an organism or community that the file does not name: 22 reactions and 24 genes.

1. cis-4-Hydroxy-D-proline:oxygen oxidoreductase (deaminating)
   cis-4-Hydroxy-D-proline + O2 → 1-Pyrroline-4-hydroxy-2-carboxylate + Hydrogen peroxide + proton  (cytosol)
   Genes: Glutamicibacter_sp._S1_bc1__testmultiplegenomes.RAST.CDS.348

2. Trans-aconitate methyltransferase, EC 2.1.1.144
   trans-Aconitate + S-Adenosyl-L-methionine → E-3-carboxy-2-pentenedioate 6-methyl ester + S-Adenosyl-L-homocysteine  (cytosol)
   Genes: Glutamicibacter_sp._S1_bc1__testmultiplegenomes.RAST.CDS.371

3. acetylornithine transaminase, EC 2.6.1.11
   N(2)-acetyl-L-ornithine + 2-Oxoglutarate ⇌ 2-acetamido-5-oxopentanoate + L-glutamate  (cytosol)
   Genes: Glutamicibacter_sp._S1_bc1__testmultiplegenomes.RAST.CDS.3235

4. glutamate 5-kinase, EC 2.7.2.11
   ATP + L-glutamate → ADP + L-Glutamate 5-phosphate  (cytosol)
   Genes: Glutamicibacter_sp._S1_bc1__testmultiplegenomes.RAST.CDS.265

5. Glutamate-5-semialdehyde dehydrogenase, reversible
   L-Glutamate 5-phosphate + proton + Nicotinamide adenine dinucleotide phosphate - reduced ⇌ L-Glutamate 5-semialdehyde + Nicotinamide adenine dinucleotide phosphate + hydrogenphosphate  (cytosol)
   Genes: Glutamicibacter_sp._S1_bc1__testmultiplegenomes.RAST.CDS.264

6. ornithine transacetylase, EC 2.3.1.35
   N(2)-acetyl-L-ornithine + L-glutamate ⇌ N-acetyl-L-glutamate(2-) + Ornithine  (cytosol)
   Genes: Glutamicibacter_sp._S1_bc1__testmultiplegenomes.RAST.CDS.3233

7. acetylglutamate kinase, EC 2.7.2.8
   N-acetyl-L-glutamate(2-) + ATP → N-acetyl-L-gamma-glutamyl phosphate(3-) + ADP  (cytosol)
   Genes: Glutamicibacter_sp._S1_bc1__testmultiplegenomes.RAST.CDS.3234

8. ornithine cyclodeaminase, EC 4.3.1.12
   Ornithine → Ammonium + L-proline  (cytosol)
   Genes: Glutamicibacter_sp._S1_bc1__testmultiplegenomes.RAST.CDS.2644

9. L-ProlineNADP+ 5-oxidoreductase
   Nicotinamide adenine dinucleotide phosphate + L-proline ⇌ 1-Pyrroline-5-carboxylate + 2 proton + Nicotinamide adenine dinucleotide phosphate - reduced  (cytosol)
   Genes: Glutamicibacter_sp._S1_bc1__testmultiplegenomes.RAST.CDS.909

10. L-ProlineNAD+ 5-Oxidoreductase, EC 1.5.1.2, 1.5.99.8
   Nicotinamide adenine dinucleotide + L-proline → 1-Pyrroline-5-carboxylate + 2 proton + Nicotinamide adenine dinucleotide - reduced  (cytosol)
   Genes: Glutamicibacter_sp._S1_bc1__testmultiplegenomes.RAST.CDS.909

11. Proline Dehydrogenase, EC 1.5.-.-, 1.5.99.8
   Flavin adenine dinucleotide oxidized + L-proline → 1-Pyrroline-5-carboxylate + Flavin adenine dinucleotide reduced + proton  (cytosol)
   Genes: Glutamicibacter_sp._S1_bc1__testmultiplegenomes.RAST.CDS.1127

12. Agmantine deiminase
   agmatinium(2+) + Water → N-Carbamoylputrescine + Ammonium  (cytosol)
   Genes: Glutamicibacter_sp._S1_bc1__testmultiplegenomes.RAST.CDS.1423

13. N-Carbamoylputrescine amidase
   Water + 2 proton + N-Carbamoylputrescine → Carbon dioxide + Ammonium + Putrescine  (cytosol)
   Genes: Glutamicibacter_sp._S1_bc1__testmultiplegenomes.RAST.CDS.1424

14. allophanate hydrolase, EC 3.5.1.54
   Allophanate + Water + 3 proton → 2 Carbon dioxide + 2 Ammonium  (cytosol)
   Genes: Glutamicibacter_sp._S1_bc1__testmultiplegenomes.RAST.CDS.2631 and Glutamicibacter_sp._S1_bc1__testmultiplegenomes.RAST.CDS.2631

15. amidase, EC 3.5.1.4
   4-Guanidinobutanamide + Water → 4-Guanidinobutanoate + Ammonium  (cytosol)
   Genes: Glutamicibacter_sp._S1_bc1__testmultiplegenomes.RAST.CDS.1871

16. 4-Guanidinobutanoate amidinohydrolase
   4-Guanidinobutanoate + Water ⇌ 4-Aminobutanoate + Urea  (cytosol)
   Genes: Glutamicibacter_sp._S1_bc1__testmultiplegenomes.RAST.CDS.2575

17. urease, EC 3.5.1.5
   Water + 2 proton + Urea → Carbon dioxide + 2 Ammonium  (cytosol)
   Genes: (Glutamicibacter_sp._S1_bc1__testmultiplegenomes.RAST.CDS.243 and Glutamicibacter_sp._S1_bc1__testmultiplegenomes.RAST.CDS.242 and Glutamicibacter_sp._S1_bc1__testmultiplegenomes.RAST.CDS.240 and Glutamicibacter_sp._S1_bc1__testmultiplegenomes.RAST.CDS.241) or (Glutamicibacter_sp._S1_bc1__testmultiplegenomes.RAST.CDS.245 and Glutamicibacter_sp._S1_bc1__testmultiplegenomes.RAST.CDS.246 and Glutamicibacter_sp._S1_bc1__testmultiplegenomes.RAST.CDS.244)

18. amidase, EC 3.5.1.11, 3.5.1.4
   Water + 2-Phenylacetamide → Ammonium + phenylacetate  (cytosol)
   Genes: Glutamicibacter_sp._S1_bc1__testmultiplegenomes.RAST.CDS.1871

19. amidase, EC 3.5.1.4
   Acetamide + Water → Acetate + Ammonium  (cytosol)
   Genes: Glutamicibacter_sp._S1_bc1__testmultiplegenomes.RAST.CDS.1871

20. amidase, EC 3.5.1.4
   Acrylamide + Water → acrylate + Ammonium  (cytosol)
   Genes: Glutamicibacter_sp._S1_bc1__testmultiplegenomes.RAST.CDS.1871

21. Creatinine iminohydrolase
   creatinine + Water + proton ⇌ N-Methylhydantoin + Ammonium  (cytosol)
   Genes: Glutamicibacter_sp._S1_bc1__testmultiplegenomes.RAST.CDS.1684

22. methylthioadenosine nucleosidase, EC 3.2.2.16, 3.2.2.9
   5-Methylthioadenosine + Water → 5-Methylthio-D-ribose + Adenine  (cytosol)
   Genes: Glutamicibacter_sp._S1_bc1__testmultiplegenomes.RAST.CDS.3155 and Glutamicibacter_sp._S1_bc1__testmultiplegenomes.RAST.CDS.3155

Subsystem: Arginine and proline metabolism